Cardiolipin Biosynthesis CL(22:5(4Z,7Z,10Z,13Z,16Z)/22:5(4Z,7Z,10Z,13Z,16Z)/16:1(9Z)/18:0) (SMP0340672)

Organism: Mus musculus
Category: Metabolite Pathway / Metabolic

Summary
Cardiolipin (CL) is an important component of the inner mitochondrial membrane where it constitutes about 20% of the total lipid composition. It is essential for the optimal function of numerous enzymes that are involved in mitochondrial energy metabolism (Wikipedia). Cardiolipin biosynthesis occurs mainly in the mitochondria, but there also exists an alternative synthesis route for CDP-diacylglycerol that takes place in the endoplasmic reticulum. This second route may supplement this pathway. All membrane-localized enzymes are coloured dark green in the image. First, dihydroxyacetone phosphate (or glycerone phosphate) from glycolysis is used by the cytosolic enzyme glycerol-3-phosphate dehydrogenase [NAD(+)] to synthesize sn-glycerol 3-phosphate. Second, the mitochondrial outer membrane enzyme glycerol-3-phosphate acyltransferase esterifies an acyl-group to the sn-1 position of sn-glycerol 3-phosphate to form 1-acyl-sn-glycerol 3-phosphate (lysophosphatidic acid or LPA). Third, the enzyme 1-acyl-sn-glycerol-3-phosphate acyltransferase converts LPA into phosphatidic acid (PA or 1,2-diacyl-sn-glycerol 3-phosphate) by esterifying an acyl-group to the sn-2 position of the glycerol backbone. PA is then transferred to the inner mitochondrial membrane to continue cardiolipin synthesis. Fourth, magnesium-dependent phosphatidate cytidylyltransferase catalyzes the conversion of PA into CDP-diacylglycerol. Fifth, CDP-diacylglycerol--glycerol-3-phosphate 3-phosphatidyltransferase synthesizes phosphatidylglycerophosphate (PGP). Sixth, phosphatidylglycerophosphatase and protein-tyrosine phosphatase dephosphorylates PGP to form phosphatidylglycerol (PG). Last, cardiolipin synthase catalyzes the synthesis of cardiolipin by transferring a phosphatidyl group from a second CDP-diacylglycerol to PG. It requires a divalent metal cation cofactor.

Reactions among these elements
1. Dihydroxyacetone phosphate + NADH => Glycerol 3-phosphate + NAD; catalyst: Glycerol-3-phosphate dehydrogenase [NAD(+)], cytoplasmic (Gpd1)
2. Osbondoyl-CoA + Glycerol 3-phosphate => Coenzyme A + LysoPA(22:5(4Z,7Z,10Z,13Z,16Z)/0:0); catalyst: Glycerol-3-phosphate acyltransferase (Gpam)
3. LysoPA(22:5(4Z,7Z,10Z,13Z,16Z)/0:0) + Osbondoyl-CoA => PA(22:5(4Z,7Z,10Z,13Z,16Z)/22:5(4Z,7Z,10Z,13Z,16Z)) + Coenzyme A; catalyst: 1-Acyl-sn-glycerol-3-phosphate acyltransferase epsilon (Agpat5)
4. Cytidine triphosphate + PA(22:5(4Z,7Z,10Z,13Z,16Z)/22:5(4Z,7Z,10Z,13Z,16Z)) => Pyrophosphate + CDP-DG(22:5(4Z,7Z,10Z,13Z,16Z)/22:5(4Z,7Z,10Z,13Z,16Z)); catalyst: Phosphatidate cytidylyltransferase 2 (Cds2)
5. CDP-DG(22:5(4Z,7Z,10Z,13Z,16Z)/22:5(4Z,7Z,10Z,13Z,16Z)) + Glycerol 3-phosphate => PGP(22:5(4Z,7Z,10Z,13Z,16Z)/22:5(4Z,7Z,10Z,13Z,16Z)) + Cytidine monophosphate; catalyst: CDP-diacylglycerol--glycerol-3-phosphate 3-phosphatidyltransferase, mitochondrial (Pgs1)

Proteins
Glycerol-3-phosphate dehydrogenase [NAD(+)], cytoplasmic (Gpd1, P13707); Glycerol-3-phosphate dehydrogenase [NAD(+)], cytoplasmic (Gpd1, Q5DTS5); 1-Acyl-sn-glycerol-3-phosphate acyltransferase epsilon (Agpat5, Q9D1E8); 1-acyl-sn-glycerol-3-phosphate acyltransferase epsilon (Agpat5, Q8CGN6); Phosphatidate cytidylyltransferase 2 (Cds2, Q99L43); Phosphatidate cytidylyltransferase 2 (Cds2, Q6NSU1); CDP-diacylglycerol--glycerol-3-phosphate 3-phosphatidyltransferase, mitochondrial (Pgs1, Q8BHF7); CDP-diacylglycerol--glycerol-3-phosphate 3-phosphatidyltransferase, mitochondrial (Pgs1, Q8R4R7); Phosphatidylglycerophosphatase and protein-tyrosine phosphatase 1 (Ptpmt1, Q66GT5); Phosphatidylglycerophosphatase and protein-tyrosine phosphatase 1 (Ptpmt1, Q9D622); Glycerol-3-phosphate acyltransferase; Cardiolipin synthase

Genes in the diagram
Gpam, Crls1

Metabolites
CDP-DG(16:1(9Z)/18:0); CDP-DG(22:5(4Z,7Z,10Z,13Z,16Z)/22:5(4Z,7Z,10Z,13Z,16Z)); Coenzyme A; Cytidine monophosphate; Cytidine triphosphate; Dihydroxyacetone phosphate; Glycerol 3-phosphate; Hydrogen Ion; LysoPA(22:5(4Z,7Z,10Z,13Z,16Z)/0:0); NAD; NADH; Osbondoyl-CoA; PA(22:5(4Z,7Z,10Z,13Z,16Z)/22:5(4Z,7Z,10Z,13Z,16Z)); PG(16:0/16:0); PGP(22:5(4Z,7Z,10Z,13Z,16Z)/22:5(4Z,7Z,10Z,13Z,16Z)); Phosphate; Pyrophosphate; Water

References
PMID 3027100, PMID 3755721, PMID 3015943, PMID 1721057, PMID 16682971, PMID 16141072